One subsystem of salmonella (danielhyduke/cobrapy), a genome-scale metabolic model of Salmonella enterica subsp. enterica serovar Typhimurium str. LT2: 41 reactions and 14 genes.

reaction | equation | compartment | EC | gene rule | PMID
acyl CoA dehydrogenase octadecanoyl CoA | Stearoyl-CoA-n-C180CoA + Flavin-adenine-dinucleotide-oxidized <=> Flavin-adenine-dinucleotide-reduced + trans-Octadec-2-enoyl-CoA | cytoplasm | - | yafH | -
acyl CoA dehydrogenase butanoyl CoA | Butanoyl-CoA + Flavin-adenine-dinucleotide-oxidized <=> Flavin-adenine-dinucleotide-reduced + Crotonoyl-CoA | cytoplasm | 1.3.3.6, 1.3.8.1, 1.3.8.7 | yafH | -
3 hydroxyacyl CoA dehydratase 3 hydroxybutanoyl CoA | S-3-Hydroxybutanoyl-CoA <=> Crotonoyl-CoA + H2O | cytoplasm | 4.2.1.150, 4.2.1.17, 4.2.1.55 | fadB or yfcX | -
acyl CoA dehydrogenase hexanoyl CoA | Hexanoyl-CoA-n-C60CoA + Flavin-adenine-dinucleotide-oxidized <=> trans-Hex-2-enoyl-CoA + Flavin-adenine-dinucleotide-reduced | cytoplasm | 1.3.99.3 | yafH | -
acyl CoA dehydrogenase octanoyl CoA | Flavin-adenine-dinucleotide-oxidized + Octanoyl-CoA-n-C80CoA <=> trans-Oct-2-enoyl-CoA + Flavin-adenine-dinucleotide-reduced | cytoplasm | 1.3.3.6, 1.3.8.7, 1.3.8.8 | yafH | -
acyl CoA dehydrogenase decanoyl CoA | Decanoyl-CoA-n-C100CoA + Flavin-adenine-dinucleotide-oxidized <=> Flavin-adenine-dinucleotide-reduced + trans-Dec-2-enoyl-CoA | cytoplasm | 1.3.99.3 | yafH | -
3 hydroxyacyl CoA dehydratase 3 hydroxydecanoyl CoA | S-3-Hydroxydecanoyl-CoA <=> H2O + trans-Dec-2-enoyl-CoA | cytoplasm | 4.2.1.17, 4.2.1.74 | fadB or yfcX | -
acyl CoA dehydrogenase dodecanoyl CoA | Dodecanoyl-CoA-n-C120CoA + Flavin-adenine-dinucleotide-oxidized <=> Flavin-adenine-dinucleotide-reduced + trans-Dodec-2-enoyl-CoA | cytoplasm | 1.3.3.6, 1.3.8.7, 1.3.8.8 | yafH | -
3 hydroxyacyl CoA dehydratase 3 hydroxydodecanoyl CoA | S-3-Hydroxydodecanoyl-CoA <=> H2O + trans-Dodec-2-enoyl-CoA | cytoplasm | 4.2.1.17, 4.2.1.74 | fadB or yfcX | -
acyl CoA dehydrogenase tetradecanoyl CoA | Flavin-adenine-dinucleotide-oxidized + Tetradecanoyl-CoA-n-C140CoA <=> trans-Tetradec-2-enoyl-CoA + Flavin-adenine-dinucleotide-reduced | cytoplasm | 1.3.3.6, 1.3.8.7, 1.3.8.8 | yafH | -
acyl CoA dehydrogenase hexadecanoyl CoA | Flavin-adenine-dinucleotide-oxidized + Palmitoyl-CoA-n-C160CoA <=> trans-Hexadec-2-enoyl-CoA + Flavin-adenine-dinucleotide-reduced | cytoplasm | 1.3.3.6, 1.3.8.7, 1.3.8.8 | yafH | -
3 hydroxyacyl CoA dehydratase 3 hydroxyhexadecanoyl CoA | S-3-Hydroxyhexadecanoyl-CoA <=> trans-Hexadec-2-enoyl-CoA + H2O | cytoplasm | 4.2.1.17, 4.2.1.74 | fadB or yfcX | -
3 hydroxyacyl CoA dehydratase 3 hydroxytetradecanoyl CoA | S-3-Hydroxytetradecanoyl-CoA <=> H2O + trans-Tetradec-2-enoyl-CoA | cytoplasm | 4.2.1.17, 4.2.1.74 | fadB or yfcX | -
3 hydroxyacyl CoA dehydratase 3 hydroxyoctanoyl CoA | S-3-Hydroxyoctanoyl-CoA <=> trans-Oct-2-enoyl-CoA + H2O | cytoplasm | 4.2.1.17, 4.2.1.74 | yfcX or fadB | -
3 hydroxyacyl CoA dehydratase 3 hydroxyhexanoyl CoA | S-3-Hydroxyhexanoyl-CoA <=> H2O + trans-Hex-2-enoyl-CoA | cytoplasm | 4.2.1.17, 4.2.1.74 | fadB or yfcX | -
3 hydroxyacyl CoA dehydratase 3 hydroxyoctadecanoyl CoA | S-3-Hydroxyoctadecanoyl-CoA <=> trans-Octadec-2-enoyl-CoA + H2O | cytoplasm | 4.2.1.134, 4.2.1.17 | fadB or yfcX | -
3 hydroxyacyl CoA dehydrogenase acetoacetyl CoA | S-3-Hydroxybutanoyl-CoA + Nicotinamide-adenine-dinucleotide => Nicotinamide-adenine-dinucleotide--reduced + Acetoacetyl-CoA + H | cytoplasm | 1.1.1.35 | fadB or yfcX | -
3 ketoacyl CoA thiolase | Acetoacetyl-CoA + Coenzyme-A => 2 Acetyl-CoA | cytoplasm | 2.3.1.9 | yfcY or fadA | -
acetyl CoA carboxylase | Acetyl-CoA + ATP + Bicarbonate => H + Malonyl-CoA + ADP + Phosphate | cytoplasm | 6.4.1.2 | accA and accD and accB and accC | -
Malonyl CoA ACP transacylase | Malonyl-CoA + acyl-carrier-protein <=> Malonyl-acyl-carrier-protein + Coenzyme-A | cytoplasm | 2.3.1.-, 2.3.1.0, 2.3.1.39 | acpP and fabD | -
Acetyl CoA ACP transacylase | acyl-carrier-protein + Acetyl-CoA <=> Coenzyme-A + Acetyl-ACP | cytoplasm | 2.3.1.-, 2.3.1.179, 2.3.1.180 | acpP and fabH | -
beta ketoacyl ACP synthase | Malonyl-acyl-carrier-protein + Acetyl-ACP + H => acyl-carrier-protein + Acetoacetyl-ACP + CO2 | cytoplasm | 2.3.1.-, 2.3.1.179, 2.3.1.180 | fabB or fabF | -
3 ketoacyl CoA thiolase | 3-Oxohexanoyl-CoA + Coenzyme-A => Acetyl-CoA + Butanoyl-CoA | cytoplasm | - | fadA or yfcY | -
beta ketoacyl ACP synthase 2 | Acetyl-CoA + Malonyl-acyl-carrier-protein + H => Acetoacetyl-ACP + Coenzyme-A + CO2 | cytoplasm | 2.3.1.180 | fabH | -
3 ketoacyl CoA thiolase | 3-Oxooctanoyl-CoA + Coenzyme-A => Acetyl-CoA + Hexanoyl-CoA-n-C60CoA | cytoplasm | - | yfcY or fadA | -
3 ketoacyl CoA thiolase | Coenzyme-A + 3-Oxodecanoyl-CoA => Acetyl-CoA + Octanoyl-CoA-n-C80CoA | cytoplasm | - | yfcY or fadA | -
3 ketoacyl CoA thiolase | 3-Oxododecanoyl-CoA + Coenzyme-A => Acetyl-CoA + Decanoyl-CoA-n-C100CoA | cytoplasm | - | yfcY or fadA | -
3 ketoacyl CoA thiolase | 3-Oxotetradecanoyl-CoA + Coenzyme-A => Acetyl-CoA + Dodecanoyl-CoA-n-C120CoA | cytoplasm | - | fadA or yfcY | -
3 ketoacyl CoA thiolase | 3-Oxohexadecanoyl-CoA + Coenzyme-A => Tetradecanoyl-CoA-n-C140CoA + Acetyl-CoA | cytoplasm | - | fadA or yfcY | -
3 ketoacyl CoA thiolase | 3-Oxooctadecanoyl-CoA + Coenzyme-A => Palmitoyl-CoA-n-C160CoA + Acetyl-CoA | cytoplasm | - | fadA or yfcY | -
Malonyl ACP decarboxylase | Malonyl-acyl-carrier-protein + H => Acetyl-ACP + CO2 | cytoplasm | 2.3.1, 4.1.1.87 | fabB | -
3 hydroxyacyl CoA dehydrogenase 3 oxohexanoyl CoA | S-3-Hydroxyhexanoyl-CoA + Nicotinamide-adenine-dinucleotide => Nicotinamide-adenine-dinucleotide--reduced + 3-Oxohexanoyl-CoA + H | cytoplasm | 1.1.1.211, 1.1.1.35 | fadB or yfcX | -
3 hydroxyacyl CoA dehydrogenase 3 oxooctanoyl CoA | S-3-Hydroxyoctanoyl-CoA + Nicotinamide-adenine-dinucleotide => H + Nicotinamide-adenine-dinucleotide--reduced + 3-Oxooctanoyl-CoA | cytoplasm | 1.1.1.211, 1.1.1.35 | yfcX or fadB | -
3 hydroxyacyl CoA dehydrogenase 3 oxodecanoyl CoA | S-3-Hydroxydecanoyl-CoA + Nicotinamide-adenine-dinucleotide => 3-Oxodecanoyl-CoA + Nicotinamide-adenine-dinucleotide--reduced + H | cytoplasm | 1.1.1.211, 1.1.1.35 | fadB or yfcX | -
3 hydroxyacyl CoA dehydrogenase 3 oxododecanoyl CoA | S-3-Hydroxydodecanoyl-CoA + Nicotinamide-adenine-dinucleotide => Nicotinamide-adenine-dinucleotide--reduced + 3-Oxododecanoyl-CoA + H | cytoplasm | 1.1.1.211, 1.1.1.35 | fadB or yfcX | -
3 hydroxyacyl CoA dehydrogenase 3 oxotetradecanoyl CoA | S-3-Hydroxytetradecanoyl-CoA + Nicotinamide-adenine-dinucleotide => 3-Oxotetradecanoyl-CoA + Nicotinamide-adenine-dinucleotide--reduced + H | cytoplasm | 1.1.1.211, 1.1.1.35 | fadB or yfcX | -
3 hydroxyacyl CoA dehydrogenase 3 oxohexadecanoyl CoA | Nicotinamide-adenine-dinucleotide + S-3-Hydroxyhexadecanoyl-CoA => 3-Oxohexadecanoyl-CoA + Nicotinamide-adenine-dinucleotide--reduced + H | cytoplasm | 1.1.1.211, 1.1.1.35 | fadB or yfcX | -
3 hydroxyacyl CoA dehydrogenase 3 oxooctadecanoyl CoA | Nicotinamide-adenine-dinucleotide + S-3-Hydroxyoctadecanoyl-CoA => 3-Oxooctadecanoyl-CoA + Nicotinamide-adenine-dinucleotide--reduced + H | cytoplasm | 1.1.1.35 | fadB or yfcX | -
hexadecenoyl coa cis trans isomerization | Hexadecenoyl-CoA-n-C161CoA => trans-Hexadec-2-enoyl-CoA | cytoplasm | - | fadB | -
Octadecenoyl coa cis trans isomerization | Octadecenoyl-CoA-n-C181CoA => trans-Octadec-2-enoyl-CoA | cytoplasm | - | fadB | -
tetradecenoyl coa cis trans isomerization | Tetradecenoyl-CoA-n-C141CoA => trans-Tetradec-2-enoyl-CoA | cytoplasm | - | fadB | -

Subsystem: Membrane Lipid Metabolism